Pathway: beta-Alanine metabolism - Francisella sp. LA112445
KEGG pathway frl00410
Organism: Francisella sp. LA112445 (Prokaryotes > Bacteria > other Gammaproteobacteria > Francisella)
Projected from a reference pathway through KEGG orthologs, so not all of it need apply to this organism.
Class: Metabolism > Metabolism of other amino acids

Reactions
- beta-Alanine => Pantothenate. ATP + (R)-Pantoate + beta-Alanine <=> AMP + Diphosphate + Pantothenate (R02473, EC 6.3.2.1). Catalysed by pantoate--beta-alanine ligase: panC (FIP56_07545).
- L-Aspartate => beta-Alanine. L-Aspartate <=> beta-Alanine + CO2 (R00489, EC 4.1.1.11, 4.1.1.15). Catalysed by aspartate 1-decarboxylase: FIP56_07550; glutamate decarboxylase: FIP56_09690.
